Path2Models BMID000000142281: Glycine, serine and threonine metabolism
Organism: Burkholderia cepacia GG4
34 reactions and 45 genes.
The model assigns no subsystems; reactions are grouped by the KEGG pathway of their KEGG reaction, so a group may be only a fragment of its pathway. Arrows are two-way because the pipeline did not curate directions.

reaction | equation | compartment | EC | gene rule | PMID
MNXR861_i: ATP:L-aspartate 4-phosphotransferase | ATP + L-aspartate(1-) ⇌ 4-phosphonato-L-aspartic acid(2-) + ADP | intracellular | 2.7.2.4 | GEM_1355 | -
MNXR832_i: L-Aspartate-4-semialdehyde:NADP+ oxidoreductase (phosphorylating) | H(+) + 4-phosphonato-L-aspartic acid(2-) + NADPH ⇌ L-aspartate 4-semialdehyde + NADP(+) + phosphate | intracellular | 1.2.1.11 | GEM_4807 | -
MNXR3044_i: L-Homoserine:NAD+ oxidoreductase | H(+) + NADH(2-) + L-aspartate 4-semialdehyde ⇌ L-homoserine zwitterion + NAD(+) | intracellular | 1.1.1.3 | GEM_1570 | -
MNXR3047_i: ATP:L-homoserine O-phosphotransferase | H(+) + O-phosphonato-L-homoserine(2-) + ADP ⇌ ATP + L-homoserine zwitterion | intracellular | 2.7.1.39 | GEM_4885 | -
MNXR3045_i: L-homoserine:NADP+ oxidoreductase | H(+) + L-aspartate 4-semialdehyde + NADPH ⇌ L-homoserine zwitterion + NADP(+) | intracellular | 1.1.1.3 | GEM_1570 | -
MNXR3016_i: D-Glycerate:NADP+ 2-oxidoreductase | H(+) + 3-hydroxypyruvate + NADPH ⇌ D-glycerate + NADP(+) | intracellular | 1.1.1.79, 1.1.1.81, 1.1.1.92 | GEM_0482 | -
MNXR2756_i: ATP:(R)-glycerate 3-phosphotransferase | H(+) + 3-phospho-D-glycerate + ADP ⇌ D-glycerate + ATP | intracellular | 2.7.1.31 | GEM_1500 | -
MNXR2769_i: D-Glycerate:NAD+ 2-oxidoreductase | H(+) + NADH(2-) + 3-hydroxypyruvate ⇌ D-glycerate + NAD(+) | intracellular | 1.1.1.26, 1.1.1.29, 1.1.1.79, 1.1.1.81 | GEM_0482 | -
MNXR4184_i: 3-Phospho-D-glycerate:NAD+ 2-oxidoreductase | H(+) + NADH(2-) + 3-phospho-hydroxypyruvate ⇌ 3-phospho-D-glycerate + NAD(+) | intracellular | 1.1.1.95 | GEM_0302 or GEM_3924 | -
MNXR4195_i: 2-Phospho-D-glycerate 2,3-phosphomutase | 3-phospho-D-glycerate ⇌ 2-phospho-D-glycerate | intracellular | 5.4.2.1, 5.4.2.4 | GEM_0582 or GEM_2838 | -
MNXR5057_i: L-threonine:NAD+ oxidoreductase | 2 H(+) + NADH(2-) + L-2-amino-3-oxobutanoate ⇌ L-threonine zwitterion + NAD(+) | intracellular | 1.1.1.103 | GEM_5560 | -
MNXR2572_i: dihydrolipoylprotein:NAD+ oxidoreductase | H(+) + NADH(2-) + lipoylprotein ⇌ dihydrolipoylprotein + NAD(+) | intracellular | 1.8.1.4 | GEM_1293 or GEM_1923 or GEM_2214 | -
MNXR55550_i: S-aminomethyldihydrolipoylprotein:(6S)-tetrahydrofolate aminomethyltransferase (ammonia-forming) | NH4(+) + dihydrolipoylprotein + (6R)-5,10-methylenetetrahydrofolate ⇌ (6S)-5,6,7,8-tetrahydrofolate + S(8)-aminomethyldihydrolipoylprotein | intracellular | 2.1.2.10 | GEM_0137 or GEM_2727 or GEM_3359 or GEM_5265 | -
MNXR55549_i: glycine:lipoylprotein oxidoreductase (decarboxylating and acceptor-aminomethylating) | CO(2) + S(8)-aminomethyldihydrolipoylprotein ⇌ glycine + lipoylprotein | intracellular | 1.4.4.2 | GEM_0135 | -
MNXR5056_i: L-Allothreonine acetaldehyde-lyase | glycine + acetaldehyde ⇌ L-allothreonine zwitterion | intracellular | 4.1.2.48, 4.1.2.49, 4.1.2.5 | GEM_5728 | -
MNXR4772_i: sarcosine:oxygen oxidoreductase (demethylating) | H2O + sarcosine + dioxygen ⇌ hydrogen peroxide + glycine + formaldehyde | intracellular | 1.5.3.1 | GEM_3302 or GEM_3303 or GEM_3304 or GEM_3305 or GEM_5134 | -
MNXR59169_i: sarcosine:electron-transfer flavoprotein oxidoreductase (demethylating) | H2O + Electron-transferring flavoprotein + sarcosine ⇌ a reduced electron-transfer flavoprotein + glycine + formaldehyde | intracellular | 1.5.8.3 | GEM_3302 or GEM_3303 or GEM_3304 or GEM_3305 or GEM_5134 | -
MNXR2619_i: 5,10-Methylenetetrahydrofolate:glycine hydroxymethyltransferase | (6R)-5,10-methylenetetrahydrofolate + H2O + glycine ⇌ L-serine + (6S)-5,6,7,8-tetrahydrofolate | intracellular | 2.1.2.1 | GEM_2727 or GEM_3359 or GEM_5265 or GEM_0137 | -
MNXR4486_i: O-phospho-L-serine phosphohydrolase | H2O + O-phospho-L-serine ⇌ L-serine + phosphate | intracellular | 3.1.3.2, 3.1.3.26, 3.1.3.3, 3.1.3.8 | GEM_1644 | -
MNXR4812_i: L-serine ammonia-lyase | NH4(+) + pyruvate ⇌ L-serine | intracellular | 4.2.1.13, 4.3.1.15, 4.3.1.17, 4.3.1.19 | GEM_0133 or GEM_3301 or GEM_0705 or GEM_1478 or GEM_4136 | -
MNXR58187_i: CDP-diacylglycerol:L-serine 3-phosphatidyltransferase | H(+) + CMP + 3-sn-phosphatidyl-L-serine ⇌ a CDP-diacylglycerol + L-serine | intracellular | 2.7.8.8 | GEM_1150 | -
MNXR5139_i: L-serine hydro-lyase [adding 1-C-(indol-3-yl)glycerol 3-phosphate; L-tryptophan and glyceraldehyde-3-phosphate-forming] | H2O + D-glyceraldehyde 3-phosphate + L-tryptophan zwitterion ⇌ L-serine + (1S,2R)-1-C-(indol-3-yl)glycerol 3-phosphate(2-) | intracellular | 4.2.1.20 | GEM_4801 or GEM_4803 | -
MNXR5465_i: L-Serine:glyoxylate aminotransferase | L-serine + glyoxylate ⇌ glycine + 3-hydroxypyruvate | intracellular | 2.6.1.45 | GEM_2727 or GEM_3359 or GEM_5265 | -
MNXR5055_i: L-threonine acetaldehyde-lyase (glycine-forming) | glycine + acetaldehyde ⇌ L-threonine zwitterion | intracellular | 4.1.2.48, 4.1.2.5 | GEM_5728 | -
MNXR5058_i: L-threonine ammonia-lyase (2-oxobutanoate-forming) | NH4(+) + 2-oxobutanoate ⇌ L-threonine zwitterion | intracellular | 4.3.1.19 | GEM_0705 or GEM_1478 or GEM_4136 | -
MNXR5064_i: O-phospho-L-homoserine phosphate-lyase (adding water;L-threonine-forming) | O-phosphonato-L-homoserine(2-) + H2O ⇌ L-threonine zwitterion + phosphate | intracellular | 4.2.3.1, 4.2.99.2 | GEM_1571 | -
MNXR2743_i: Acetyl-CoA:glycine C-acetyltransferase | H(+) + CoA + L-2-amino-3-oxobutanoate ⇌ acetyl-CoA(4-) + glycine | intracellular | 2.3.1.29, 2.3.1.37 | GEM_5561 | -
MNXR1151_i: R08557 | H(+) + NADH(2-) + betaine aldehyde ⇌ NAD(+) + choline | intracellular | 1.1.1.-, 1.1.1.1, 1.1.99.1 | GEM_3342 | -
MNXR56289_i: choline:acceptor 1-oxidoreductase | choline + an oxidized electron acceptor ⇌ AH2 + betaine aldehyde | intracellular | 1.1.99.1 | GEM_3342 | -
MNXR18214_i: R08558 | H(+) + betaine aldehyde + NADPH ⇌ NADP(+) + choline | intracellular | 1.1.1.-, 1.1.1.1 | GEM_3342 | -
MNXR32268_i: 3-Phosphoserine:2-oxoglutarate aminotransferase | 2-oxoglutarate + O-phospho-L-serine ⇌ 3-phospho-hydroxypyruvate + L-glutamate | intracellular | 2.6.1.52 | GEM_2478 | -
MNXR4811_i: D-serine ammonia-lyase | NH4(+) + pyruvate ⇌ D-serine zwitterion | intracellular | 4.3.1.18 | GEM_0700 or GEM_3486 | -
MNXR314_i: aminoacetone:oxygen oxidoreductase(deaminating) | NH4(+) + hydrogen peroxide + methylglyoxal ⇌ ammonioacetone + H2O + dioxygen | intracellular | 1.4.3.21, 1.4.3.4 | GEM_5461 or GEM_5472 | -
MNXR949_i: Trimethylaminoacetate:L-homosysteine S-methyltransferase | homocysteine zwitterion + betaine ⇌ N,N-dimethylglycine zwitterion + L-methionine zwitterion | intracellular | 2.1.1.5 | GEM_0520 or GEM_0521 or GEM_3194 | -